Veillonella sp. 6_1_27 (cgj-tang/MAMBO_MCMC_run): Pentose phosphate pathway
Organism: Veillonella sp.
11 reactions and 11 genes.
The model file names no subsystems; reactions are grouped by the subsystem or pathway that their identifiers have in BiGG, VMH, KEGG or MetaCyc, so a group may be only a fragment of its pathway.

1. alpha-D-Glucose 6-phosphate ketol-isomerase, EC 5.3.1.9
   D-Glucose 6-phosphate <-> beta-D-glucose 6-phosphate  (cytosol)
   Genes: 0000000.0.peg.58 [g238]

2. 6-phosphogluconolactonase, EC 3.1.1.31
   6-phospho-D-glucono-1,5-lactone + H2O -> 6-Phospho-D-gluconate + H+  (cytosol)
   Genes: 450749.3.peg.1284 [g422]

3. ribose-5-phosphate isomerase, EC 5.3.1.6
   alpha-D-Ribose 5-phosphate <-> D-ribulose 5-phosphate(2-)  (cytosol)
   Genes: 450749.3.peg.473 [g466]

4. ribulose 5-phosphate 3-epimerase, EC 5.1.3.1
   D-ribulose 5-phosphate(2-) <-> D-xylulose 5-phosphate(2-)  (cytosol)
   Genes: 0000000.0.peg.242 [g465]

5. transketolase, EC 2.2.1.1
   alpha-D-Ribose 5-phosphate + D-xylulose 5-phosphate(2-) <-> Glyceraldehyde 3-phosphate + Sedoheptulose 7-phosphate  (cytosol)
   Genes: 450749.3.peg.192 [g502] and 450749.3.peg.193 [g503]

6. 2-Deoxy-D-ribose-5-phosphate acetaldehyde-lyase, EC 4.1.2.4
   2-deoxy-D-ribose 5-phosphate(2-) <-> acetaldehyde + Glyceraldehyde 3-phosphate  (cytosol)
   Genes: 0000000.0.peg.1406 [g198]

7. transaldolase, EC 2.2.1.2
   Glyceraldehyde 3-phosphate + Sedoheptulose 7-phosphate <-> D-Erythrose 4-phosphate + D-Fructose 6-phosphate  (cytosol)
   Genes: 450749.3.peg.1840 [g489]

8. Sedoheptulose 1,7-bisphosphate D-glyceraldehyde-3-phosphate-lyase, EC 4.1.2.13
   Sedoheptulose 1,7-bisphosphate <-> Dihydroxyacetone phosphate + D-Erythrose 4-phosphate  (cytosol)
   Genes: 0000000.0.peg.527 [g213]

9. transketolase, EC 2.2.1.1
   D-Erythrose 4-phosphate + D-xylulose 5-phosphate(2-) <-> D-Fructose 6-phosphate + Glyceraldehyde 3-phosphate  (cytosol)
   Genes: 450749.3.peg.192 [g502] and 450749.3.peg.193 [g503]

10. ATPSedoheptulose 7-phosphate 1-phosphotransferase, EC 2.7.1.11
   ATP + Sedoheptulose 7-phosphate -> ADP + H+ + Sedoheptulose 1,7-bisphosphate  (cytosol)
   Genes: 0000000.0.peg.452 [g415]

11. 2-Deoxy-D-ribose 1-phosphate 1,5-phosphomutase Pentose phosphate pathway EC:5.4.2.7
   2-Deoxy-D-ribose 1-phosphate <-> 2-deoxy-D-ribose 5-phosphate(2-)  (cytosol)
   Genes: 0000000.0.peg.159 [g437]

Genes: 0000000.0.peg.1406, 0000000.0.peg.527, 0000000.0.peg.58, 0000000.0.peg.452, 450749.3.peg.1284, 0000000.0.peg.242, 450749.3.peg.473, 450749.3.peg.1840, 450749.3.peg.192, 450749.3.peg.193, 0000000.0.peg.159